De Novo Triacylglycerol Biosynthesis TG(18:0/18:1(11Z)/16:1(9Z)) (PW170284)

Organism: Rattus norvegicus
Category: Metabolic
Propagated by homology from PW019323

Description:
A triglyceride (TG, triacylglycerol, TAG, or triacylglyceride) is an ester derived from glycerol and three fatty acids. Triglycerides are the main constituents of body fat in humans and other animals, as well as vegetable fat. They are also present in the blood to enable the bidirectional transference of adipose fat and blood glucose from the liver, and are a major component of human skin oils. (Wikipedia) De novo biosynthesis of triglycerides is also known as the phosphatidic acid pathway, and it is mainly associated with the liver and adipose tissue. All membrane-localized enzymes are coloured dark green in the image. First, dihydroxyacetone phosphate (or glycerone phosphate) from glycolysis is used by the cytosolic enzyme glycerol-3-phosphate dehydrogenase [NAD(+)] to synthesize sn-glycerol 3-phosphate. Second, the mitochondrial outer membrane enzyme glycerol-3-phosphate acyltransferase esterifies an acyl-group to the sn-1 position of sn-glycerol 3-phosphate to form 1-acyl-sn-glycerol 3-phosphate (lysophosphatidic acid or LPA). The next three steps are localized to the endoplasmic reticulum membrane. The enzyme 1-acyl-sn-glycerol-3-phosphate acyltransferase converts LPA into phosphatidic acid (1,2-diacyl-sn-glycerol 3-phosphate) by esterifying an acyl-group to the sn-2 position of the glycerol backbone. Next, magnesium-dependent phosphatidate phosphatase catalyzes the conversion of phosphatidic acid into diacylglycerol. Last, the enzyme diacylglycerol O-acyltransferase synthesizes triacylglycerol from diacylglycerol and a fatty acyl-CoA.

Proteins:
Glycerol-3-phosphate dehydrogenase [NAD(+)], cytoplasmic (Gpd1, Q5I0F4)

Metabolites:
cis-Vaccenoyl-CoA; Coenzyme A; DG(18:0/18:1(11Z)/0:0); Dihydroxyacetone phosphate; Glycerol 3-phosphate; Hydrogen Ion; LysoPA(18:0/0:0); NAD; NADH; PA(18:0/18:1(11Z)); Palmitoleyl-CoA; Phosphate; Stearoyl-CoA; TG(18:0/18:1(11Z)/16:1(9Z)); Water

Reactions among these elements:
1. Dihydroxyacetone phosphate + NADH => Glycerol 3-phosphate + NAD; enzyme: Glycerol-3-phosphate dehydrogenase [NAD(+)], cytoplasmic
2. Stearoyl-CoA + Glycerol 3-phosphate => Coenzyme A + LysoPA(18:0/0:0); enzyme: Glycerol-3-phosphate acyltransferase (Gpat2), glycerol-3-phosphate acyltransferase
3. LysoPA(18:0/0:0) + cis-Vaccenoyl-CoA => Coenzyme A + PA(18:0/18:1(11Z)); enzyme: 1-Acyl-sn-glycerol-3-phosphate acyltransferase
4. PA(18:0/18:1(11Z)) + Water => DG(18:0/18:1(11Z)/0:0) + Phosphate; enzyme: Phosphatidate phosphatase
5. DG(18:0/18:1(11Z)/0:0) + Palmitoleyl-CoA => TG(18:0/18:1(11Z)/16:1(9Z)) + Coenzyme A; enzyme: Diacylglycerol O-acyltransferase